Path2Models BMID000000142180: Cyanoamino acid metabolism
Organism: Lactobacillus casei W56
8 reactions and 4 genes.
The model assigns no subsystems; reactions are grouped by the KEGG pathway of their KEGG reaction, so a group may be only a fragment of its pathway. Arrows are two-way because the pipeline did not curate directions.

reaction | equation | compartment | EC | gene rule | PMID
MNXR2619_i: 5,10-Methylenetetrahydrofolate:glycine hydroxymethyltransferase | (6R)-5,10-methylenetetrahydrofolate + H2O + glycine <-> L-serine + (6S)-5,6,7,8-tetrahydrofolate | intracellular | 2.1.2.1 | BN194_13540 | -
MNXR22682_i: RXN-5341.c | H2O + linamarin <-> beta-D-glucose + 2-hydroxy-2-methylpropanenitrile | intracellular | 3.2.1.21 | BN194_07690 | -
MNXR23958_i: RXN-9674.c | beta-D-glucose + (2R)-2-hydroxy-2-methylbutanenitrile <-> lotaustralin + H2O | intracellular | 3.2.1.21 | BN194_07690 | -
MNXR12066_i: RXN-9588.c | H2O + dhurrin <-> beta-D-glucose + (S)-4-hydroxymandelonitrile | intracellular | 3.2.1.-, 3.2.1.21 | BN194_07690 | -
MNXR8496_i: amygdalin beta-glucosidase | H2O + (R)-amygdalin <-> (R)-prunasin + D-glucopyranose | intracellular | 3.2.1.117, 3.2.1.21 | BN194_07690 | -
MNXR8497_i: (R)-Prunasin beta-D-glucohydrolase | H2O + (R)-prunasin <-> mandelonitrile + D-glucopyranose | intracellular | 3.2.1.118, 3.2.1.21 | BN194_07690 | -
MNXR842_i: L-Asparagine amidohydrolase | NH4(+) + L-aspartate(1-) <-> L-asparagine zwitterion + H2O | intracellular | 3.5.1.1, 3.5.1.38, 3.5.5.4 | BN194_23900 or BN194_22990 | -
MNXR844_i: L-aspartate:ammonia ligase (AMP-forming) | H(+) + diphosphate(3-) + AMP + L-asparagine zwitterion <-> NH4(+) + ATP + L-aspartate(1-) | intracellular | 6.3.1.1, 6.3.5.4 | BN194_22990 or BN194_23900 | -

Genes: BN194_23900, BN194_22990, BN194_13540, BN194_07690